One subsystem of Model Exported from COBRA Toolbox (emilpaulitz/PCM), a genome-scale metabolic model of Arabidopsis thaliana: 6 reactions and 24 genes.

reaction | equation | compartment | EC | gene rule | PMID
2-phospho-D-glycerate hydro-lyase (phosphoenolpyruvate-forming) | 2-Phosphoglycerate ⇌ H2O, water + Phosphoenolpyruvate | chloroplast | 4.2.1.11 | H0E87_021406 or H0E87_021420 or lcl_JACEGQ020000012.1_prot_KAH8491790.1_974 or lcl_JACEGQ020000012.1_prot_KAH8491809.1_993 | -
RuBisCO | H2O, water + CO2, carbon dioxide + Ribulose 1,5-bisphosphate → 2 H+, proton + 2 3-Phosphoglycerate + rubisco carboxylation/oxygenation constraint | chloroplast | 4.1.1.39 | (lcl_NC_040929.1_prot_YP_009555905.1_29 and RBCS1A [At1g67090]) or (lcl_NC_040929.1_prot_YP_009555905.1_29 and RBCS3B [At5g38410]) or (lcl_NC_040929.1_prot_YP_009555905.1_29 and RBCS2B [At5g38420]) or (lcl_NC_040929.1_prot_YP_009555905.1_29 and RBCS1B [At5g38430]) | -
D-Fructose 6-phosphate:D-glyceraldehyde-3-phosphate glycolaldehyde transferase | D-Fructose 6-phosphate + Glyceraldehyde 3-phosphate ⇌ 2 H+, proton + Xylulose 5-phosphate + Erythrose 4-phosphate | chloroplast | 2.2.1.1 | H0E87_004862 or H0E87_019839 or H0E87_024213 or lcl_JACEGQ020000002.1_prot_KAH8516668.1_1779 or lcl_JACEGQ020000014.1_prot_KAH8488457.1_676 | -
Pyr kinase | Adenosine 5-diphosphate + Phosphoenolpyruvate + H+, proton → Adenosine 5-triphosphate + Pyruvate | chloroplast | 2.7.1.40 | (PKp3 [At1g32440] and PKP-ALPHA [At3g22960]) or (PKP-ALPHA [At3g22960] and lcl_JACEGQ020000012.1_prot_KAH8492048.1_1232) | -
Ru5P kinase | Adenosine 5-triphosphate + Ribulose 5-phosphate → Adenosine 5-diphosphate + H+, proton + Ribulose 1,5-bisphosphate | chloroplast | 2.7.1.19 | H0E87_002561 or H0E87_006900 or lcl_JACEGQ020000001.1_prot_KAH8521567.1_3535 or lcl_JACEGQ020000003.1_prot_KAH8513815.1_1500 | -
D-Ribulose-5-phosphate 3-epimerase | Ribulose 5-phosphate ⇌ Xylulose 5-phosphate | chloroplast | 5.1.3.1 | H0E87_025914 or lcl_JACEGQ020000015.1_prot_KAH8487119.1_929 or lcl_JACEGQ020000015.1_prot_KAH8487120.1_930 | -

Genes: H0E87_021406, H0E87_021420, lcl_JACEGQ020000012.1_prot_KAH8491790.1_974, lcl_JACEGQ020000012.1_prot_KAH8491809.1_993, H0E87_004862, H0E87_019839, H0E87_024213, lcl_JACEGQ020000002.1_prot_KAH8516668.1_1779, lcl_JACEGQ020000014.1_prot_KAH8488457.1_676, H0E87_025914, lcl_JACEGQ020000015.1_prot_KAH8487119.1_929, lcl_JACEGQ020000015.1_prot_KAH8487120.1_930, PKp3, PKP-ALPHA, lcl_JACEGQ020000012.1_prot_KAH8492048.1_1232, lcl_NC_040929.1_prot_YP_009555905.1_29, RBCS1A, RBCS3B, RBCS2B, RBCS1B, H0E87_002561, H0E87_006900, lcl_JACEGQ020000001.1_prot_KAH8521567.1_3535, lcl_JACEGQ020000003.1_prot_KAH8513815.1_1500

Subsystem: MetaCyc:Rubisco shunt